One subsystem of Path2Models BMID000000142676, a genome-scale metabolic model of Thermus oshimai JL-2: 18 reactions and 13 genes.
The model assigns no subsystems; reactions are grouped by the KEGG pathway of their KEGG reaction, so a group may be only a fragment of its pathway. Arrows are two-way because the pipeline did not curate directions.

- H(+) + 2 pyruvate <-> CO(2) + 2-acetyllactate in the intracellular. pyruvate:pyruvate acetaldehydetransferase (decarboxylating) (EC 2.2.1.6, 4.1.3.18), encoded by ilvN or ilvB. KEGG R00006, R00226.
- H(+) + 2-acetyllactate + NADPH <-> NADP(+) + 2,3-dihydroxy-3-methylbutanoate in the intracellular. 2,3-Dihydroxy-3-methylbutanoate:NADP+ oxidoreductase (isomerizing) (EC 1.1.1.86), encoded by ilvC. KEGG R03051, R04439.
- 2,3-dihydroxy-3-methylbutanoate <-> H2O + 3-methyl-2-oxobutanoate in the intracellular. 2,3-Dihydroxy-3-methylbutanoate hydro-lyase (EC 4.2.1.9), encoded by ilvD. KEGG R01209, R04441.
- 3-methyl-2-oxobutanoate + L-glutamate <-> L-valine zwitterion + 2-oxoglutarate in the intracellular. L-Valine:2-oxoglutarate aminotransferase (EC 2.6.1.42, 2.6.1.6), encoded by THEOS_RS01210. KEGG R01214.
- (6R)-5,10-methylenetetrahydrofolate + H2O + 3-methyl-2-oxobutanoate <-> (6S)-5,6,7,8-tetrahydrofolate + 2-dehydropantoate in the intracellular. 5,10-Methylenetetrahydrofolate:3-methyl-2-oxobutanoate hydroxymethyltransferase (EC 2.1.2.11), encoded by panB. KEGG R01226.
- H(+) + L-aspartate(1-) <-> CO(2) + beta-alanine zwitterion in the intracellular. L-aspartate 1-carboxy-lyase (beta-alanine-forming) (EC 4.1.1.11, 4.1.1.15), encoded by panD. KEGG R00489.
- H(+) + diphosphate(3-) + AMP + (R)-pantothenate <-> beta-alanine zwitterion + ATP + (R)-pantoate in the intracellular. (R)-Pantoate:beta-alanine ligase (AMP-forming) (EC 6.3.2.1), encoded by panC. KEGG R02473.
- H2O + (R)-pantothenate <-> beta-alanine zwitterion + (R)-pantoate in the intracellular. Pantothenate amidohydrolase (EC 3.5.1.22), encoded by panC. KEGG R02474.
- H(+) + N-[(R)-4-phosphonatopantothenoyl]-L-cysteinate <-> CO(2) + D-pantetheine 4'-phosphate in the intracellular. N-[(R)-4'-Phosphopantothenoyl]-L-cysteine carboxy-lyase (EC 4.1.1.36), encoded by coaBC. KEGG R03269.
- H(+) + D-pantetheine 4'-phosphate + ADP <-> pantetheine + ATP in the intracellular. ATP:pantothenate 4'-phosphotransferase (EC 2.7.1.33, 2.7.1.34), encoded by THEOS_RS02230. KEGG R02971.
- H(+) + ATP + D-pantetheine 4'-phosphate <-> diphosphate(3-) + 3'-dephospho-CoA(2-) in the intracellular. ATP:pantetheine-4'-phosphate adenylyltransferase (EC 2.7.7.3), encoded by coaD. KEGG R03035.
- H(+) + CoA + ADP <-> ATP + 3'-dephospho-CoA(2-) in the intracellular. ATP:dephospho-CoA 3'-phosphotransferase (EC 2.7.1.24), encoded by coaE. KEGG R00130.
- H2O + 3'-dephospho-CoA(2-) <-> 2 H(+) + AMP + D-pantetheine 4'-phosphate in the intracellular. Dephospho-CoA nucleotidohydrolase (EC 3.6.1.9), encoded by coaD. KEGG R03036.
- H(+) + diphosphate(3-) + AMP + N-[(R)-4-phosphonatopantothenoyl]-L-cysteinate <-> ATP + (R)-4'-phosphopantothenate + L-cysteine zwitterion in the intracellular. (R)-4'-Phosphopantothenate:L-cysteine ligase (EC 6.3.2.5), encoded by coaBC. KEGG R04230.
- (R)-4'-phosphopantothenate + L-cysteine zwitterion + CTP(3-) <-> H(+) + diphosphate(3-) + CMP + N-[(R)-4-phosphonatopantothenoyl]-L-cysteinate in the intracellular. (R)-4'-Phosphopantothenate:L-cysteine ligase (EC 6.3.2.5), encoded by coaBC. KEGG R04231.
- H(+) + N-[(R)-4-phosphonatopantothenoyl]-L-cysteinate + ADP <-> ATP + N-[(R)-pantothenoyl]-L-cysteinate in the intracellular. ATP:pantothenate 4'-phosphotransferase (EC 2.7.1.33), encoded by THEOS_RS02230. KEGG R04391.
- H(+) + (R)-4'-phosphopantothenate + ADP <-> ATP + (R)-pantothenate in the intracellular. ATP:pantothenate 4'-phosphotransferase (EC 2.7.1.33), encoded by THEOS_RS02230. KEGG R03018.
- CoA + apo-[acyl-carrier protein] <-> adenosine 3',5'-bisphosphate + holo-[acyl-carrier protein] in the intracellular. CoA:apo-[acyl-carrier-protein] pantetheinephosphotransferase (EC 2.7.8.-, 2.7.8.7), encoded by THEOS_RS02145. KEGG R01625.

Genes: THEOS_RS01210, ilvD, ilvN, ilvB, panC, panD, coaE, THEOS_RS02145, THEOS_RS02230, coaBC, panB, ilvC, coaD

Subsystem: Pantothenate and CoA biosynthesis